Sulfur metabolism - Shewanella sp. W3-18-1
KEGG pathway shw00920
Organism: Shewanella sp. W3-18-1 (Prokaryotes > Bacteria > other Gammaproteobacteria > Shewanella)
The steps and any description are KEGG's general ones. This genome's genes are matched to them by orthology.
Class: Metabolism > Energy metabolism

Sulfur is an essential element for life and the metabolism of organic sulfur compounds plays an important role in the global sulfur cycle. Sulfur occurs in various oxidation states ranging from +6 in sulfate to -2 in sulfide (H2S). Sulfate reduction can occur in both an energy consuming assimilatory pathway and an energy producing dissimilatory pathway. The assimilatory pathway, which is found in a wide range of organisms, produces reduced sulfur compounds for the biosynthesis of S-containing amino acids and does not lead to direct excretion of sulfide. In the dissimilatory pathway, which is restricted to obligatory anaerobic bacterial and archaeal lineages, sulfate (or sulfur) is the terminal electron acceptor of the respiratory chain producing large quantities of inorganic sulfide. Both pathways start from the activation of sulfate by reaction with ATP to form adenylyl sulfate (APS). In the assimilatory pathway APS is converted to 3'-phosphoadenylyl sulfate (PAPS) and then reduced to sulfite, and sulfite is further reduced to sulfide by the assimilatory sulfite reductase. In the dissimilatory pathway APS is directly reduced to sulfite, and sulfite is further reduced to sulfide by the dissimilatory sulfite reductase. The capacity for oxidation of sulfur is quite widespread among bacteria and archaea, comprising phototrophs and chemolithoautotrophs. The SOX (sulfur-oxidation) system is a well-known sulfur oxidation pathway and is found in both photosynthetic and non-photosynthetic sulfur-oxidizing bacteria. Green sulfur bacteria and purple sulfur bacteria carry out anoxygenic photosynthesis with reduced sulfur compounds such as sulfide and elemental sulfur, as well as thiosulfate (in some species with the SOX system), as the electron donor for photoautotrophic growth. In some chemolithoautotrophic sulfur oxidizers (such as Thiobacillus denitrificans), it has been suggested that dissimilatory sulfur reduction enzymes operate in the reverse direction, forming a sulfur oxidation pathway from sulfite to APS and then to sulfate.

Assimilatory sulfate reduction, sulfate => H2S (module M00176, complete in this genome)
(1) Sulfate <=> Adenylyl sulfate. ATP + Sulfate <=> Diphosphate + Adenylyl sulfate (R00529, EC 2.7.7.4). Catalysed by sulfate adenylyltransferase subunit 1: Sputw3181_0903; sulfate adenylyltransferase subunit 2: Sputw3181_0902.
(2) Adenylyl sulfate => 3'-Phosphoadenylyl sulfate. ATP + Adenylyl sulfate <=> ADP + 3'-Phosphoadenylyl sulfate (R00509, EC 2.7.1.25). Catalysed by adenylylsulfate kinase: Sputw3181_0905.
(3) 3'-Phosphoadenylyl sulfate => Sulfite. Thioredoxin + 3'-Phosphoadenylyl sulfate <=> Thioredoxin disulfide + Sulfite + Adenosine 3',5'-bisphosphate (R02021, EC 1.8.4.8). Catalysed by phosphoadenosine phosphosulfate reductase: Sputw3181_0883.
(4) Sulfite <=> Hydrogen sulfide. Hydrogen sulfide + 3 NADP+ + 3 H2O <=> Sulfite + 3 NADPH + 3 H+ (R00858, EC 1.8.1.2). Catalysed by sulfite reductase (NADPH) flavoprotein alpha-component: Sputw3181_0881; sulfite reductase (NADPH) hemoprotein beta-component: Sputw3181_0882.

Cysteine biosynthesis, serine => cysteine (module M00021, complete in this genome)
(1) L-Serine => O-Acetyl-L-serine. L-Serine + Acetyl-CoA <=> O-Acetyl-L-serine + CoA (R00586, EC 2.3.1.30). Catalysed by serine O-acetyltransferase: Sputw3181_1860.
(2) O-Acetyl-L-serine + Hydrogen sulfide => L-Cysteine. O-Acetyl-L-serine + Hydrogen sulfide <=> L-Cysteine + Acetate (R00897, EC 2.5.1.47). Catalysed by cysteine synthase: Sputw3181_1639.

Further reactions
  3-(Methylthio)propanoyl-CoA => 3-(Methylthio)acryloyl-CoA. 3-(Methylthio)propanoyl-CoA + Acceptor <=> 3-(Methylthio)acryloyl-CoA + Reduced acceptor (R11130, EC 1.3.99.41). Catalysed by 3-(methylsulfanyl)propanoyl-CoA dehydrogenase: Sputw3181_2433, Sputw3181_1978.
  3'-Phosphoadenylyl sulfate => Adenylyl sulfate. 3'-Phosphoadenylyl sulfate + H2O <=> Adenylyl sulfate + Orthophosphate (R00508, EC 3.1.3.7). Catalysed by 3'(2'), 5'-bisphosphate nucleotidase: Sputw3181_2733, Sputw3181_3685.
  O-Succinyl-L-homoserine + Hydrogen sulfide => Succinate + L-Homocysteine. O-Succinyl-L-homoserine + Hydrogen sulfide <=> L-Homocysteine + Succinate (R01288, EC 2.5.1.48). Catalysed by cystathionine gamma-synthase: Sputw3181_3554.
  Thiosulfate => Sulfite. Thiosulfate + Cyanide ion <=> Sulfite + Thiocyanate (R01931, EC 2.8.1.1). Catalysed by thiosulfate/3-mercaptopyruvate sulfurtransferase: Sputw3181_3076; thiosulfate sulfurtransferase: Sputw3181_0048.
  Tetrathionate => Thiosulfate. Tetrathionate + 2 e- <=> 2 Thiosulfate (R10150). Catalysed by tetrathionate reductase subunit A: Sputw3181_3512; tetrathionate reductase subunit B: Sputw3181_3510; tetrathionate reductase subunit C: Sputw3181_3511.
  L-Homoserine => O-Succinyl-L-homoserine. Succinyl-CoA + L-Homoserine <=> CoA + O-Succinyl-L-homoserine (R01777, EC 2.3.1.46). Catalysed by homoserine O-succinyltransferase/O-acetyltransferase: Sputw3181_2706.

Other genes on the map
  Sputw3181_3160: sulfate ABC transporter, periplasmic sulfate-binding protein [K02048]
  Sputw3181_3440: sulfate ABC transporter, periplasmic sulfate-binding protein [K23163]
  Sputw3181_3161: sulfate ABC transporter, inner membrane subunit CysT [K02046]
  Sputw3181_3441: sulfate ABC transporter, inner membrane subunit CysT [K02046]
  Sputw3181_3162: sulfate ABC transporter, inner membrane subunit CysW [K02047]
  Sputw3181_3442: sulfate ABC transporter, inner membrane subunit CysW [K02047]
  Sputw3181_3443: sulfate ABC transporter, ATPase subunit [K02045; EC 7.3.2.3]
  Sputw3181_3163: sulfate ABC transporter, ATPase subunit [K02045; EC 7.3.2.3]

Modules complete in this genome
  Cysteine biosynthesis, serine => cysteine (M00021)
  Assimilatory sulfate reduction, sulfate => H2S (M00176)
